B_fragilis (behzadk/ParaGEM): genome-scale metabolic model of an organism or community that the file does not name
File B_fragilis.xml in the GitHub repository behzadk/ParaGEM.

The model has 1418 reactions, 1025 metabolites and 644 genes. Metabolites by compartment: cytosol 719, periplasm 159, extracellular space 147.
The model file names no subsystems; reactions are grouped by the subsystem or pathway that their identifiers have in BiGG, VMH, KEGG or MetaCyc, so a group may be only a fragment of its pathway.

Subsystems (reactions, genes):
- Exchange and demand reactions: 145, 0
- Cell Envelope Biosynthesis: 116, 39
- Cofactor and Prosthetic Group Biosynthesis: 109, 90
- Transport, Inner Membrane: 99, 30
- Nucleotide Salvage Pathway: 99, 41
- Alternate Carbon Metabolism: 80, 80
- Glycerophospholipid metabolism: 79, 11
- Transport: 75, 51
- Transport, Outer Membrane Porin: 61, 6
- Transport, extracellular: 41, 21
- Murein Recycling: 30, 16
- Inorganic Ion Transport and Metabolism: 25, 17
- Purine and Pyrimidine Biosynthesis: 23, 25
- Tyrosine, Tryptophan, and Phenylalanine Metabolism: 23, 25
- Arginine and proline metabolism: 20, 15
- Lipopolysaccharide Biosynthesis / Recycling: 20, 15
- Glycolysis / Gluconeogenesis: 19, 28
- Membrane Lipid Metabolism: 18, 6
- Valine, leucine, and isoleucine metabolism: 15, 11
- Histidine metabolism: 15, 13
- Transport, Outer Membrane: 14, 7
- Murein Biosynthesis: 13, 6
- Methionine Metabolism: 13, 11
- Folate Metabolism: 13, 11
- Reactions with no subsystem: 13, 10
- Threonine and Lysine Metabolism: 13, 14
- Pentose phosphate pathway: 13, 12
- Citric Acid Cycle: 9, 9
- Cysteine Metabolism: 8, 18
- Nitrogen metabolism: 8, 4
- Alanine and Aspartate Metabolism: 8, 13
- Glycine and Serine Metabolism: 8, 9
- Pyruvate metabolism: 7, 9
- Amino Acid Metabolism: 7, 5
- Oxidative Phosphorylation: 7, 13
- Vitamins and Cofactor Biosynthesis: 7, 5
- Glutamate metabolism: 6, 8
- NAD Metabolism: 6, 7
- Methylglyoxal Metabolism: 5, 6
- Amino acids and related molecules: 5, 3
- Lysine biosynthesis: 4, 3
- Coenzymes and prosthetic groups: 4, 2
- TCA cycle: 4, 5
- Energy Metabolism: 4, 1
- Galactose metabolism: 4, 2
- Xylan Metabolism: 4, 2
- Anaplerotic Reactions: 4, 4
- Fatty Acid Degradation: 3, 2
- Nucleotide Metabolism: 3, 3
- Starch metabolism: 3, 2
- Carbohydrates and related molecules: 3, 1
- Butanoate metabolism: 3, 3
- Pyrimidine metabolism: 3, 3
- Fatty acid activation: 3, 2
- Fatty Acid Metabolism: 3, 0
- Central Metabolism: 3, 4
- Glycine, serine, alanine, and threonine metabolism: 3, 3
- Mannan Metabolism: 3, 1
- Propanoate metabolism: 2, 2
- Nucleotides: 2, 3
- Purine metabolism: 2, 1
- Starch and sucrose metabolism: 2, 3
- Riboflavin metabolism: 2, 2
- Glucan Metabolism: 2, 3
- Nitrite metabolism: 2, 2
- Laminarine Metabolism: 2, 3
- Fructose and mannose metabolism: 2, 1
- Biomass and maintenance functions: 2, 3
- Respiration: 2, 2
- Ubiquinone and other terpenoid-quinone biosynthesis: 1, 1
- Nucleotides and nucleic acids: 1, 1
- Pentose and glucuronate interconversions: 1, 1
- Aminosugars metabolism: 1, 0
- IMP Biosynthesis: 1, 1
- Glycerolipid metabolism: 1, 1
- Tryptophan metabolism: 1, 0
- Phenylalanine, tyrosine and tryptophan biosynthesis: 1, 2
- Alanine, aspartate and glutamate metabolism: 1, 1
- Alternate Carbon and Nitrogen source, Amines and Polyamines Metabolism: 1, 1
- Pyrimidine catabolism: 1, 1
- Fatty acid synthesis: 1, 0
- Iron uptake and metabolism: 1, 0
- Respiratory chain: 1, 2
- Glycine, serine and threonine metabolism: 1, 0
- One carbon pool by folate: 1, 2
- Putative Transporters: 1, 1
- Glyoxylate Metabolism: 1, 0
- Glycogen Metabolism: 1, 1
- Calvin cycle/Pentose phosphate pathway: 1, 1
- Glutathione metabolism: 1, 1
- Tyrosine metabolism: 1, 1
- Terpenoid backbone biosynthesis: 1, 1
- Inositol phosphate metabolism: 1, 0
- Nicotinate and nicotinamide metabolism: 1, 1
- Nitrate Reduction Pathway: 1, 0
- Valine, leucine and isoleucine degradation: 1, 0
- Folate biosynthesis: 1, 1
- Aromatic Acid Breakdown: 1, 1
- Vitamin B6 metabolism: 1, 1
- Pyridoxine Metabolism: 1, 1
- Raffinose Metabolism: 1, 1
- Alternate Carbon source: 1, 1
- Secondary transporters: 1, 1
- Cofactor Metabolism: 1, 0
- Glyoxylate and dicarboxylate metabolism: 1, 0
- FUM transport: 1, 1
- Lipopolysaccharide biosynthesis: 1, 1
- Nucleotide interconversion: 1, 0
- Aminosugar metabolism: 1, 1

Biomass reaction Biomass reaction: 0.00022315 10-Formyltetrahydrofolate [cytosol] + 0.514035 L-Alanine [cytosol] + 0.00022315 S-Adenosyl-L-methionine [cytosol] + 0.295991 L-Arginine [cytosol] + 0.241217 L-Asparagine [cytosol] + 0.241217 L-Aspartate [cytosol] + 54.1613 ATP [cytosol] + 0.00520851 Calcium [cytosol] + 0.00520851 Chloride [cytosol] + 0.000576388 Coenzyme A [cytosol] + 0.000100067 Co2+ [cytosol] + 0.133598 CTP [cytosol] + 0.000709478 Cu2+ [cytosol] + 0.0916417 L-Cysteine [cytosol] + 0.0261836 DATP [cytosol] + 0.0270352 DCTP [cytosol] + 0.0270352 DGTP [cytosol] + 0.0261836 DTTP [cytosol] + 0.00022315 Flavin adenine dinucleotide oxidized [cytosol] + 0.00671952 Fe2+ [cytosol] + 0.00781326 Fe3+ [cytosol] + 0.263337 L-Glutamine [cytosol] + 0.263337 L-Glutamate [cytosol] + 0.613051 Glycine [cytosol] + 0.215241 GTP [cytosol] + 48.6343 H2O [cytosol] + 0.0948018 L-Histidine [cytosol] + 0.290725 L-Isoleucine [cytosol] + 0.195325 Potassium [cytosol] + 0.0194691 KDO(2)-lipid IV(A) [periplasm] + 0.450835 L-Leucine [cytosol] + 0.343392 L-Lysine [cytosol] + 0.15379 L-Methionine [cytosol] + 0.00868085 Magnesium [cytosol] + 0.00022315 5,10-Methylenetetrahydrofolate [cytosol] + 0.000691466 Mn2+ [cytosol] + 0.000100067 Menaquinol 8 [cytosol] + 0.0139034 Two disacharide linked murein units, pentapeptide crosslinked tetrapeptide (A2pm->D-ala) (middle of chain) [periplasm] + 0.00183223 Nicotinamide adenine dinucleotide [cytosol] + 0.000447301 Nicotinamide adenine dinucleotide phosphate [cytosol] + 0.01788 Phosphatidylethanolamine (dihexadecanoyl, n-C16:0) [cytosol] + 0.045977 Phosphatidylethanolamine (dihexadecanoyl, n-C16:0) [periplasm] + 0.0541905 Phosphatidylethanolamine (dihexadec-9enoyl, n-C16:1) [cytosol] + 0.0210742 Phosphatidylethanolamine (dihexadec-9enoyl, n-C16:1) [periplasm] + 0.18539 L-Phenylalanine [cytosol] + 0.00022315 Protoheme [cytosol] + 0.221204 L-Proline [cytosol] + 0.00022315 Pyridoxal 5'-phosphate [cytosol] + 0.00022315 Riboflavin [cytosol] + 0.215937 L-Serine [cytosol] + 0.00022315 Siroheme [cytosol] + 0.00434092 Sulfate [cytosol] + 0.00022315 5,6,7,8-Tetrahydrofolate [cytosol] + 0.00022315 Thiamine diphosphate [cytosol] + 0.253858 L-Threonine [cytosol] + 0.0568813 L-Tryptophan [cytosol] + 0.137989 L-Tyrosine [cytosol] + 0.144201 UTP [cytosol] + 0.423447 L-Valine [cytosol] + 0.00034123 Zinc [cytosol] => 53.9864 ADP [cytosol] + 53.9864 H+ [cytosol] + 53.982 Phosphate [cytosol] + 0.774424 Diphosphate [cytosol]